One subsystem of SRR9206140.asm1 (Gibbons-Lab/2021_microbiome_course_data), a genome-scale metabolic model of an organism or community that the file does not name: 222 reactions and 80 genes (part 2 of 2).
The model file names no subsystems; reactions are grouped by the subsystem or pathway that their identifiers have in BiGG, VMH, KEGG or MetaCyc, so a group may be only a fragment of its pathway.

- ATP [cytosol] + H2O [cytosol] + 1,2-ditetradec-7-enoyl-sn-glycerol 3-phosphate [cytosol] → ADP [cytosol] + H+ [cytosol] + 1,2-ditetradec-7-enoyl-sn-glycerol 3-phosphate [periplasm] + Phosphate [cytosol]. Phosphatidate transport via ABC system (n-C14:1, periplasm), encoded by k141_95_52.
- ATP [cytosol] + H2O [cytosol] + 1,2-dihexadecanoyl-sn-glycerol 3-phosphate [cytosol] → ADP [cytosol] + H+ [cytosol] + 1,2-dihexadecanoyl-sn-glycerol 3-phosphate [periplasm] + Phosphate [cytosol]. Phosphatidate transport via ABC system (n-C16:0, periplasm), encoded by k141_95_52.
- ATP [cytosol] + H2O [cytosol] + 1,2-dihexadec-9-enoyl-sn-glycerol 3-phosphate [cytosol] → ADP [cytosol] + H+ [cytosol] + 1,2-dihexadec-9-enoyl-sn-glycerol 3-phosphate [periplasm] + Phosphate [cytosol]. Phosphatidate transport via ABC system (n-C16:1, periplasm), encoded by k141_95_52.
- ATP [cytosol] + H2O [cytosol] + 1,2-dioctadecanoyl-sn-glycerol 3-phosphate [cytosol] → ADP [cytosol] + H+ [cytosol] + 1,2-dioctadecanoyl-sn-glycerol 3-phosphate [periplasm] + Phosphate [cytosol]. Phosphatidate transport via ABC system (n-C18:0, periplasm), encoded by k141_95_52.
- ATP [cytosol] + H2O [cytosol] + 1,2-dioctadec-11-enoyl-sn-glycerol 3-phosphate [cytosol] → ADP [cytosol] + H+ [cytosol] + 1,2-dioctadec-11-enoyl-sn-glycerol 3-phosphate [periplasm] + Phosphate [cytosol]. Phosphatidate transport via ABC system (n-C18:1, periplasm), encoded by k141_95_52.
- ATP [cytosol] + H2O [cytosol] + Phosphatidylethanolamine (didodecanoyl, n-C12:0) [cytosol] → ADP [cytosol] + H+ [cytosol] + Phosphatidylethanolamine (didodecanoyl, n-C12:0) [periplasm] + Phosphate [cytosol]. Phosphatidylethanolamine transport via ABC system (n-C12:0, periplasm), encoded by k141_95_52.
- ATP [cytosol] + H2O [cytosol] + Phosphatidylethanolamine (ditetradecanoyl, n-C14:0) [cytosol] → ADP [cytosol] + H+ [cytosol] + Phosphatidylethanolamine (ditetradecanoyl, n-C14:0) [periplasm] + Phosphate [cytosol]. Phosphatidylethanolamine transport via ABC system (n-C14:0, periplasm), encoded by k141_95_52.
- ATP [cytosol] + H2O [cytosol] + Phosphatidylethanolamine (ditetradec-7-enoyl, n-C14:1) [cytosol] → ADP [cytosol] + H+ [cytosol] + Phosphatidylethanolamine (ditetradec-7-enoyl, n-C14:1) [periplasm] + Phosphate [cytosol]. Phosphatidylethanolamine transport via ABC system (n-C14:1, periplasm), encoded by k141_95_52.
- ATP [cytosol] + H2O [cytosol] + Phosphatidylethanolamine (dihexadec-9enoyl, n-C16:1) [cytosol] → ADP [cytosol] + H+ [cytosol] + Phosphatidylethanolamine (dihexadec-9enoyl, n-C16:1) [periplasm] + Phosphate [cytosol]. Phosphatidylethanolamine transport via ABC system (n-C16:1, periplasm), encoded by k141_95_52.
- ATP [cytosol] + H2O [cytosol] + Phosphatidylethanolamine (dioctadecanoyl, n-C18:0) [cytosol] → ADP [cytosol] + H+ [cytosol] + Phosphatidylethanolamine (dioctadecanoyl, n-C18:0) [periplasm] + Phosphate [cytosol]. Phosphatidylethanolamine transport via ABC system (n-C18:0, periplasm), encoded by k141_95_52.
- ATP [cytosol] + H2O [cytosol] + Phosphatidylethanolamine (dioctadec-11-enoyl, n-C18:1) [cytosol] → ADP [cytosol] + H+ [cytosol] + Phosphatidylethanolamine (dioctadec-11-enoyl, n-C18:1) [periplasm] + Phosphate [cytosol]. Phosphatidylethanolamine transport via ABC system (n-C18:1, periplasm), encoded by k141_95_52.
- ATP [cytosol] + H2O [cytosol] + Phosphatidylglycerol (didodecanoyl, n-C12:0) [cytosol] → ADP [cytosol] + H+ [cytosol] + Phosphatidylglycerol (didodecanoyl, n-C12:0) [periplasm] + Phosphate [cytosol]. Phosphatidylglycerol transport via ABC system (n-C12:0, periplasm), encoded by k141_95_52.
- ATP [cytosol] + H2O [cytosol] + Phosphatidylglycerol (ditetradecanoyl, n-C14:0) [cytosol] → ADP [cytosol] + H+ [cytosol] + Phosphatidylglycerol (ditetradecanoyl, n-C14:0) [periplasm] + Phosphate [cytosol]. Phosphatidylglycerol transport via ABC system (n-C14:0, periplasm), encoded by k141_95_52.
- ATP [cytosol] + H2O [cytosol] + Phosphatidylglycerol (ditetradec-7-enoyl, n-C14:1) [cytosol] → ADP [cytosol] + H+ [cytosol] + Phosphatidylglycerol (ditetradec-7-enoyl, n-C14:1) [periplasm] + Phosphate [cytosol]. Phosphatidylglycerol transport via ABC system (n-C14:1, periplasm), encoded by k141_95_52.
- ATP [cytosol] + H2O [cytosol] + Phosphatidylglycerol (dihexadecanoyl, n-C16:0) [cytosol] → ADP [cytosol] + H+ [cytosol] + Phosphatidylglycerol (dihexadecanoyl, n-C16:0) [periplasm] + Phosphate [cytosol]. Phosphatidylglycerol transport via ABC system (n-C16:0, periplasm), encoded by k141_95_52.
- ATP [cytosol] + H2O [cytosol] + Phosphatidylglycerol (dihexadec-9-enoyl, n-C16:1) [cytosol] → ADP [cytosol] + H+ [cytosol] + Phosphatidylglycerol (dihexadec-9-enoyl, n-C16:1) [periplasm] + Phosphate [cytosol]. Phosphatidylglycerol transport via ABC system (n-C16:1, periplasm), encoded by k141_95_52.
- ATP [cytosol] + H2O [cytosol] + Phosphatidylglycerol (dioctadecanoyl, n-C18:0) [cytosol] → ADP [cytosol] + H+ [cytosol] + Phosphatidylglycerol (dioctadecanoyl, n-C18:0) [periplasm] + Phosphate [cytosol]. Phosphatidylglycerol transport via ABC system (n-C18:0, periplasm), encoded by k141_95_52.
- ATP [cytosol] + H2O [cytosol] + Phosphatidylglycerol (dioctadec-11-enoyl, n-C18:1) [cytosol] → ADP [cytosol] + H+ [cytosol] + Phosphatidylglycerol (dioctadec-11-enoyl, n-C18:1) [periplasm] + Phosphate [cytosol]. Phosphatidylglycerol transport via ABC system (n-C18:1, periplasm), encoded by k141_95_52.
- ATP [cytosol] + H2O [cytosol] + Phosphatidylglycerophosphate (didodecanoyl, n-C12:0) [cytosol] → ADP [cytosol] + H+ [cytosol] + Phosphatidylglycerophosphate (didodecanoyl, n-C12:0) [periplasm] + Phosphate [cytosol]. Phosphatidylglycerophosphate transport via ABC system (n-C12:0, periplasm), encoded by k141_95_52.
- ATP [cytosol] + H2O [cytosol] + Phosphatidylglycerophosphate (ditetradecanoyl, n-C14:0) [cytosol] → ADP [cytosol] + H+ [cytosol] + Phosphatidylglycerophosphate (ditetradecanoyl, n-C14:0) [periplasm] + Phosphate [cytosol]. Phosphatidylglycerophosphate transport via ABC system (n-C14:0, periplasm), encoded by k141_95_52.
- ATP [cytosol] + H2O [cytosol] + Phosphatidylglycerophosphate (ditetradec-7-enoyl, n-C14:1) [cytosol] → ADP [cytosol] + H+ [cytosol] + Phosphatidylglycerophosphate (ditetradec-7-enoyl, n-C14:1) [periplasm] + Phosphate [cytosol]. Phosphatidylglycerophosphate transport via ABC system (n-C14:1, periplasm), encoded by k141_95_52.
- ATP [cytosol] + H2O [cytosol] + Phosphatidylglycerophosphate (dihexadecanoyl, n-C16:0) [cytosol] → ADP [cytosol] + H+ [cytosol] + Phosphatidylglycerophosphate (dihexadecanoyl, n-C16:0) [periplasm] + Phosphate [cytosol]. Phosphatidylglycerophosphate transport via ABC system (n-C16:0, periplasm), encoded by k141_95_52.
- ATP [cytosol] + H2O [cytosol] + Phosphatidylglycerophosphate (dihexadec-9-enoyl, n-C16:1) [cytosol] → ADP [cytosol] + H+ [cytosol] + Phosphatidylglycerophosphate (dihexadec-9-enoyl, n-C16:1) [periplasm] + Phosphate [cytosol]. Phosphatidylglycerophosphate transport via ABC system (n-C16:1, periplasm), encoded by k141_95_52.
- ATP [cytosol] + H2O [cytosol] + Phosphatidylglycerophosphate (dioctadecanoyl, n-C18:0) [cytosol] → ADP [cytosol] + H+ [cytosol] + Phosphatidylglycerophosphate (dioctadecanoyl, n-C18:0) [periplasm] + Phosphate [cytosol]. Phosphatidylglycerophosphate transport via ABC system (n-C18:0, periplasm), encoded by k141_95_52.
- ATP [cytosol] + H2O [cytosol] + Phosphatidylglycerophosphate (dioctadec-11-enoyl, n-C18:1) [cytosol] → ADP [cytosol] + H+ [cytosol] + Phosphatidylglycerophosphate (dioctadec-11-enoyl, n-C18:1) [periplasm] + Phosphate [cytosol]. Phosphatidylglycerophosphate transport via ABC system (n-C18:1, periplasm), encoded by k141_95_52.
- 3 Sodium [periplasm] + Phosphate [periplasm] → 3 Sodium [cytosol] + Phosphate [cytosol]. Phosphate transport in via three Na+ symporter (periplasm), encoded by k141_10_13.
- H2O [cytosol] + Diphosphate [cytosol] → H+ [periplasm] + 2 Phosphate [cytosol]. Inorganic diphosphatase (one proton translocation) (periplasm) (EC 3.6.1.1), encoded by k141_13_1.
- H+ [periplasm] + 1-Propanol [periplasm] → H+ [cytosol] + 1-Propanol [cytosol]. Propanol transport in via proton symport (periplasm), no gene assigned.
- ATP [cytosol] + H2O [cytosol] + L-Prolinylglycine [periplasm] → ADP [cytosol] + H+ [cytosol] + Phosphate [cytosol] + L-Prolinylglycine [cytosol]. L-Prolinylglycine (Pro-Gly) transport via ABC system (periplasm), encoded by k141_144_19.
- ATP [cytosol] + H2O [cytosol] + L-Proline [periplasm] → ADP [cytosol] + H+ [cytosol] + Phosphate [cytosol] + L-Proline [cytosol]. L-proline transport via ABC system (periplasm), encoded by k141_130_113 or k141_137_37 or k141_54_55 or (k141_54_55 and k141_54_56).
- ATP [cytosol] + H2O [cytosol] + Putrescine [periplasm] → ADP [cytosol] + H+ [cytosol] + Phosphate [cytosol] + Putrescine [cytosol]. Putrescine transport via ABC system (periplasm) (EC 3.6.3.31), encoded by k141_79_138 or k141_79_140 or (k141_66_68 and k141_79_138) or (k141_79_138 and k141_79_140) or (k141_79_139 and k141_79_140) or (k141_66_68 and k141_79_138 and k141_79_139) or (k141_79_138 and k141_79_139 and k141_79_140) or (k141_79_138 and k141_79_139 and k141_95_28).
- P-methyltoluene [periplasm] → P-methyltoluene [cytosol]. P methyltoluene passive diffusion, no gene assigned.
- 3 Hydroxypentanoic acid [periplasm] ⇌ 3 Hydroxypentanoic acid [cytosol]. R 3 Hydroxy acid transport diffusion C50   periplasm, no gene assigned.
- 3 hydroxyheptanoic acid [periplasm] ⇌ 3 hydroxyheptanoic acid [cytosol]. R 3 Hydroxy acid transport diffusion C70   periplasm, no gene assigned.
- 3 Hydroxy 10 phenyldecanoic acid [periplasm] ⇌ 3 Hydroxy 10 phenyldecanoic acid [cytosol]. R 3 Hydroxyphenyl acid transport diffusion C100   periplasm, no gene assigned.
- 3 Hydroxy 5 phenylpentanoic acic [periplasm] ⇌ 3 Hydroxy 5 phenylpentanoic acic [cytosol]. R 3 Hydroxyphenyl acid transport diffusion C50   periplasm, no gene assigned.
- 3 Hydroxy 6 phenylhexanoic acid [periplasm] ⇌ 3 Hydroxy 6 phenylhexanoic acid [cytosol]. R 3 Hydroxyphenyl acid transport diffusion C60   periplasm, no gene assigned.
- 3 Hydroxy 7 phenylheptanoic acid [periplasm] ⇌ 3 Hydroxy 7 phenylheptanoic acid [cytosol]. R 3 Hydroxyphenyl acid transport diffusion C70   periplasm, no gene assigned.
- 3 Hydroxy 8 phenyloctanoic acid [periplasm] ⇌ 3 Hydroxy 8 phenyloctanoic acid [cytosol]. R 3 Hydroxyphenyl acid transport diffusion C80   periplasm, no gene assigned.
- 3 Hydroxy 9 phenylnonanoic acid [periplasm] ⇌ 3 Hydroxy 9 phenylnonanoic acid [cytosol]. R 3 Hydroxyphenyl acid transport diffusion C90   periplasm, no gene assigned.
- ATP [cytosol] + H2O [cytosol] + D-Ribose [periplasm] → ADP [cytosol] + H+ [cytosol] + Phosphate [cytosol] + D-Ribose [cytosol]. D-ribose transport via ABC system (periplasm) (EC 3.6.3.17), encoded by k141_136_29 or k141_53_125.
- H+ [periplasm] + L-Rhamnose [periplasm] → H+ [cytosol] + L-Rhamnose [cytosol]. L-rhamnose transport via proton symport (periplasm), encoded by k141_112_64.
- ATP [cytosol] + H2O [cytosol] + Salmochelin-S4 [cytosol] → ADP [cytosol] + H+ [cytosol] + Phosphate [cytosol] + Salmochelin-S4 [periplasm]. Salmochelin S4 transport via ABC system periplasm, encoded by k141_95_52.
- ATP [cytosol] + H2O [cytosol] + Sulfite [periplasm] → ADP [cytosol] + H+ [cytosol] + Phosphate [cytosol] + Sulfite [cytosol]. Sulfite transport via ABC system (periplasm), encoded by k141_4_8 or k141_66_68.
- Sodium [periplasm] + Sulfate [periplasm] → Sodium [cytosol] + Sulfate [cytosol]. Sulfate transport via sodium symport, encoded by k141_79_46.
- Phosphoenolpyruvate [cytosol] + Sucrose [periplasm] → Pyruvate [cytosol] + Sucrose 6-phosphate [cytosol]. Sucrose transport via PEP:Pyr  (periplasm), encoded by k141_118_38.
- 3 H+ [periplasm] + D-tartrate [periplasm] → 3 H+ [cytosol] + D-tartrate [cytosol]. D-tartrate transport via proton symport (3 H) (periplasm), encoded by k141_92_19.
- H+ [periplasm] + Thymidine [periplasm] → H+ [cytosol] + Thymidine [cytosol]. Thymidine transport in via proton symport (periplasm), encoded by k141_83_54.
- ATP [cytosol] + H2O [cytosol] + L-Threonine [periplasm] → ADP [cytosol] + H+ [cytosol] + Phosphate [cytosol] + L-Threonine [cytosol]. L-threonine transport via ABC system (periplasm), encoded by k141_4_6 or (k141_136_29 and k141_4_6).
- 2 4 6 Trinitrotoluene [periplasm] → 2 4 6 Trinitrotoluene [cytosol]. Trinitrotoluene transport via diffusion  periplasm to cytosol  irreversible, no gene assigned.
- Toluene [periplasm] → Toluene [cytosol]. Toluene transport via diffusion, no gene assigned.
- Phosphoenolpyruvate [cytosol] + Trehalose [periplasm] → Pyruvate [cytosol] + Alpha,alpha'-Trehalose 6-phosphate [cytosol]. Trehalose transport via PEP:Pyr PTS (periplasm) (EC 2.7.1.69), encoded by k141_118_38.
- H+ [periplasm] + Tetracycline [periplasm] → H+ [cytosol] + Tetracycline [cytosol]. Tetracycline transport, no gene assigned.
- H+ [periplasm] + Uracil [periplasm] → H+ [cytosol] + Uracil [cytosol]. Uracil transport in via proton symport (periplasm), encoded by k141_76_16 or k141_78_9.
- Urea [periplasm] ⇌ Urea [cytosol]. Urea transport via facilitate diffusion (periplasm), encoded by k141_45_45 or k141_89_6.
- H+ [periplasm] + Uridine [periplasm] → H+ [cytosol] + Uridine [cytosol]. Uridine transport in via proton symport (periplasm), encoded by k141_83_54.
- ATP [cytosol] + H2O [cytosol] + L-Valine [periplasm] → ADP [cytosol] + H+ [cytosol] + Phosphate [cytosol] + L-Valine [cytosol]. L-valine transport via ABC system (periplasm), encoded by k141_137_37 or k141_4_6 or (k141_130_113 and k141_4_6) or (k141_136_29 and k141_4_6).
- H+ [periplasm] + Xanthine [periplasm] → H+ [cytosol] + Xanthine [cytosol]. Xanthine transport in via proton symport (periplasm), encoded by k141_76_16 or k141_78_9.
- H+ [periplasm] + Xanthosine [periplasm] → H+ [cytosol] + Xanthosine [cytosol]. Xanthosine transport via proton symport (periplasm), encoded by k141_83_54.
- H+ [periplasm] + D-Xylose [periplasm] → H+ [cytosol] + D-Xylose [cytosol]. D-xylose transport in via proton symport (periplasm), encoded by k141_85_1 or k141_93_109.
- 4-Hydroxybenzoate [cytosol] + H+ [periplasm] → 4-Hydroxybenzoate [periplasm] + H+ [cytosol]. 4-hydroxybenzoate transport out via antiporter, encoded by k141_141_43.
- 4-Hydroxybenzoate [periplasm] + H+ [periplasm] → 4-Hydroxybenzoate [cytosol] + H+ [cytosol]. UHBZ1t LPAREN pp RPAREN, no gene assigned.
- ATP [cytosol] + H2O [cytosol] + (2R,4S)-2-methyl-2,3,3,4-tetrahydroxytetrahydrofuran [periplasm] → ADP [cytosol] + H+ [cytosol] + (2R,4S)-2-methyl-2,3,3,4-tetrahydroxytetrahydrofuran [cytosol] + Phosphate [cytosol]. Autoinducer-2 ABC transporter, encoded by k141_136_29.
- (2R,4S)-2-methyl-2,3,3,4-tetrahydroxytetrahydrofuran [cytosol] → (2R,4S)-2-methyl-2,3,3,4-tetrahydroxytetrahydrofuran [periplasm]. Quorum signal AI-2 exporter, no gene assigned.
- L-Arabinose [periplasm] + ATP [cytosol] + H2O [cytosol] → ADP [cytosol] + L-Arabinose [cytosol] + H+ [cytosol] + Phosphate [cytosol]. L-arabinose transport via ABC system (periplasm) (EC 3.6.3.17), encoded by k141_53_125.
- L-Arabinose [cytosol] + H+ [periplasm] → L-Arabinose [periplasm] + H+ [cytosol]. L-arabinose transport via proton antiport (periplasm), encoded by k141_66_94.
- L-Arabinose [periplasm] + H+ [periplasm] → L-Arabinose [cytosol] + H+ [cytosol]. L-arabinose transport via proton symport (periplasm), encoded by k141_85_1.
- Arsenate [periplasm] + H+ [periplasm] → Arsenate [cytosol] + H+ [cytosol]. Arsenate reversible transport via symport (periplasm), encoded by k141_19_45.
- Arsenate [cytosol] + Sodium [periplasm] → Arsenate [periplasm] + Sodium [cytosol]. Arsenate transporter via sodium antiport (periplasm), no gene assigned.
- 1,5-Diaminopentane [cytosol] + H+ [periplasm] + L-Lysine [periplasm] → 1,5-Diaminopentane [periplasm] + H+ [cytosol] + L-Lysine [cytosol]. Lysine/Cadaverine antiporter (periplasm), no gene assigned.
- H+ [periplasm] + L-Lysine [cytosol] → H+ [cytosol] + L-Lysine [periplasm]. L-lysine transport out via proton antiport (cytoplasm to periplasm), encoded by k141_29_26.
- Cadmium [cytosol] + H+ [periplasm] + Potassium [periplasm] → Cadmium [periplasm] + H+ [cytosol] + Potassium [cytosol]. Cadmium (Cd+2) transport out via proton antiport (periplasm), encoded by k141_52_20 or (k141_53_127 and k141_76_67).
- Potassium [cytosol] + Ammonium [periplasm] → Potassium [periplasm] + Ammonium [cytosol]. Ammonium transport out via K+ antiport (periplasm), encoded by k141_79_39.
- Co2+ [cytosol] + H+ [periplasm] + Potassium [periplasm] → Co2+ [periplasm] + H+ [cytosol] + Potassium [cytosol]. Cobalt transport out via proton antiporter (periplasm), encoded by k141_52_20 or (k141_53_127 and k141_76_67).
- Fe2+ [cytosol] + H+ [periplasm] + Potassium [periplasm] → Fe2+ [periplasm] + H+ [cytosol] + Potassium [cytosol]. Iron(II) transport out via antiport (periplasm), encoded by k141_52_20 or (k141_53_127 and k141_76_67).
- Fe2+ [periplasm] + GTP [cytosol] + H2O [cytosol] → Fe2+ [cytosol] + GDP [cytosol] + H+ [cytosol] + Phosphate [cytosol]. Iron (II) transport via ABC system (GTP) (periplasm), encoded by k141_54_195.
- ATP [cytosol] + H2O [cytosol] + Potassium [periplasm] → ADP [cytosol] + H+ [periplasm] + Potassium [cytosol] + Phosphate [cytosol]. H+/K+ gastric/non-gastric P-ATPase and ABC ATPase (periplasm) (EC 3.6.3.10, 3.6.3.12), encoded by k141_24_3 and k141_24_4 and k141_24_5.
- H+ [periplasm] + Potassium [periplasm] + Nickel [cytosol] → H+ [cytosol] + Potassium [cytosol] + Nickel [periplasm]. Nickel transport out via antiport (periplasm), encoded by k141_52_20 or (k141_53_127 and k141_76_67).
- H+ [periplasm] + Potassium [periplasm] + Zinc [cytosol] → H+ [cytosol] + Potassium [cytosol] + Zinc [periplasm]. Zinc transport out via antiport (periplasm), encoded by k141_52_20 or (k141_53_127 and k141_76_67).
- ATP [cytosol] + D-Carnitine [periplasm] + H2O [cytosol] → ADP [cytosol] + D-Carnitine [cytosol] + H+ [cytosol] + Phosphate [cytosol]. D-carnitine transport via ABC system (periplasm), encoded by k141_54_55 and k141_54_56.
- D-Carnitine [cytosol] + L-Carnitine [periplasm] → D-Carnitine [periplasm] + L-Carnitine [cytosol]. L-carnitine/D-carnitine antiporter (periplasm), no gene assigned.
- ATP [cytosol] + Chromate [periplasm] + H2O [cytosol] → ADP [cytosol] + Chromate [cytosol] + H+ [cytosol] + Phosphate [cytosol]. Chromate transport via ABC system (periplasm), encoded by k141_4_8 or k141_66_68.
- Chromate [cytosol] + H+ [periplasm] → Chromate [periplasm] + H+ [cytosol]. Chromate transport out via proton antiport (cytoplasm to periplasm), encoded by k141_54_79 and k141_87_10.
- ATP [cytosol] + L-Cysteine [cytosol] + H2O [cytosol] → ADP [cytosol] + L-Cysteine [periplasm] + H+ [cytosol] + Phosphate [cytosol]. L-cysteine export via ABC system (cytoplasm to periplasm) (EC 3.6.3.21), encoded by k141_121_21 or k141_79_78.
- ATP [cytosol] + L-Cysteine [periplasm] + H2O [cytosol] → ADP [cytosol] + L-Cysteine [cytosol] + H+ [cytosol] + Phosphate [cytosol]. L-cysteine uptake via ABC system (periplasm) (EC 3.6.3.21), encoded by k141_95_28.
- D Arabinose [periplasm] + H+ [periplasm] → D Arabinose [cytosol] + H+ [cytosol]. D-arabinose transport via proton symport (periplasm), encoded by k141_85_1.
- D Arabinose [cytosol] + H+ [periplasm] → D Arabinose [periplasm] + H+ [cytosol]. D-arabinose transport via proton antiport (periplasm), encoded by k141_66_94.
- ATP [cytosol] + Glycine betaine [periplasm] + H2O [cytosol] → ADP [cytosol] + Glycine betaine [cytosol] + H+ [cytosol] + Phosphate [cytosol]. Glycine betaine transport via ABC system (periplasm), encoded by k141_54_55 or (k141_54_55 and k141_54_56) or (k141_54_55 and k141_54_56 and k141_54_57).
- Glycine betaine [cytosol] + H+ [periplasm] → Glycine betaine [periplasm] + H+ [cytosol]. Glycine betaine transport via proton antiport (periplasm), no gene assigned.
- Glycine [periplasm] + Sodium [periplasm] → Glycine [cytosol] + Sodium [cytosol]. Glycine transport in via sodium symport (periplasm), encoded by k141_78_6.
- Glycine [cytosol] ⇌ Glycine [periplasm]. Glycine transport via facillitated diffusion, encoded by k141_45_45.
- Guanosine [periplasm] + H+ [periplasm] → Guanosine [cytosol] + H+ [cytosol]. Guanosine transport in via proton symport (periplasm), encoded by k141_83_54.
- Guanosine [cytosol] + H+ [periplasm] → Guanosine [periplasm] + H+ [cytosol]. Guanosine transport out via proton antiport (periplasm), encoded by k141_150_5.
- H+ [periplasm] + Inosine [periplasm] → H+ [cytosol] + Inosine [cytosol]. Inosine transport in via proton symport (periplasm), encoded by k141_83_54.
- H+ [periplasm] + Inosine [cytosol] → H+ [cytosol] + Inosine [periplasm]. Inosine transport out via proton antiport (perisplasm), encoded by k141_150_5.
- H+ [periplasm] + Melibiose [periplasm] → H+ [cytosol] + Melibiose [cytosol]. Melibiose transport in via symport (periplasm), encoded by k141_93_109.
- H+ [periplasm] + Melibiose [cytosol] → H+ [cytosol] + Melibiose [periplasm]. Melibiose transport in via antiport (periplasm), encoded by k141_66_94.
- Manganese [cytosol] → Manganese [periplasm]. Manganese transport in via permease (no H+), encoded by k141_62_29.
- H+ [periplasm] + Manganese [periplasm] → H+ [cytosol] + Manganese [cytosol]. Manganese (Mn+2) transport in via proton symport (periplasm), encoded by k141_118_22 or k141_1_27.
- ATP [cytosol] + H2O [cytosol] + Protoheme [periplasm] → ADP [cytosol] + H+ [cytosol] + Protoheme [cytosol] + Phosphate [cytosol]. Protoheme transport via ABC system  periplasm to cytosol, encoded by k141_128_4 and k141_27_39.
- ATP [cytosol] + H2O [cytosol] + Protoheme [cytosol] → ADP [cytosol] + H+ [cytosol] + Protoheme [periplasm] + Phosphate [cytosol]. Protoheme transport via ABC system (periplasm) (EC 3.6.3.41), encoded by k141_54_149.
- ATP [cytosol] + H2O [cytosol] + Spermidine [periplasm] → ADP [cytosol] + H+ [cytosol] + Phosphate [cytosol] + Spermidine [cytosol]. Spermidine transport via ABC system (periplasm) (EC 3.6.3.31), encoded by k141_79_140 or (k141_79_139 and k141_79_140) or (k141_79_138 and k141_79_139 and k141_79_140).
- H+ [periplasm] + Spermidine [cytosol] → H+ [cytosol] + Spermidine [periplasm]. Spermidine transport out via proton antiport (periplasm), no gene assigned.

Subsystem: Transport, Inner Membrane